Purine metabolism in an organism or community that the file does not name
Subsystem of 2015_03_02_model (marichards/methanococcus), a genome-scale metabolic model of an organism or community that the file does not name. It holds 31 reactions and 24 genes.
The model file names no subsystems; reactions are grouped by the subsystem or pathway that their identifiers have in BiGG, VMH, KEGG or MetaCyc, so a group may be only a fragment of its pathway.

- Reduced thioredoxin + ATP -> Oxidized thioredoxin + H2O + dATP in the cytosol. Ribonucleotide reductase: ATP (EC 1.17.4.2), encoded by mmp0227.
- ATP + dADP <-> ADP + dATP in the cytosol. ATP:nucleoside-diphosphate phosphatransferase (EC 2.7.4.6), encoded by mmp0283.
- ATP + Inosine <-> ADP + IMP in the cytosol. ATP:inosine 5'-phosphotransferase (EC 2.7.1.73), encoded by mmp0418.
- H2O + IMP <-> FAICAR in the cytosol. IMP 1,2-hydrolase (decyclizing) (EC 3.5.4.10), encoded by mmp1373 or mmp1310.
- H2O + NAD + IMP <-> H + NADH + XMP in the cytosol. IMP:NAD+ oxidoreductase (EC 1.1.1.205), encoded by mmp0133.
- H2O + ATP + L-Glutamine + XMP -> H + PPi + L-Glutamate + AMP + GMP in the cytosol. Xanthosine-5'-phosphate:L-glutamine amido-ligase (AMP-forming) (EC 6.3.5.2), encoded by mmp0894 and mmp1445.
- ATP + Guanosine <-> ADP + GMP in the cytosol. ATP:inosine 5'-phosphotransferase (EC 2.7.1.73), encoded by mmp0418.
- L-Aspartate + GTP + IMP -> 2 H + Phosphate + Adenylosuccinate + GDP in the cytosol. IMP:L-aspartate ligase (GDP-forming) (EC 6.3.4.4), encoded by mmp1432.
- Adenylosuccinate <-> Fumarate + AMP in the cytosol. N6-(1,2-Dicarboxyethyl)AMP AMP-lyase (EC 4.3.2.2), encoded by mmp0971.
- SAICAR <-> Fumarate + AICAR in the cytosol. 1-(5'-Phosphoribosyl)-5-amino-4-(N-succinocarboxamide)-imidazole (EC 4.3.2.2), encoded by mmp0971.
- AICAR + 10-Formyltetrahydrofolate -> FAICAR + Tetrahydrofolate in the cytosol. 10-Formyltetrahydrofolate:5'-phosphoribosyl-5-amino-4- (EC 2.1.2.3), no gene assigned.
- H + N-Formyl-GAR + Tetrahydrofolate -> GAR + 10-Formyltetrahydrofolate in the cytosol. 10-Formyltetrahydrofolate:5'-phosphoribosylglycinamide (EC 2.1.2.2), encoded by mmp0178 or mmp0179.
- 5'-Phosphoribosyl-4-carboxy-5-aminoimidazole + ATP + L-Aspartate -> 2 H + Phosphate + ADP + SAICAR in the cytosol. 1-(5-Phosphoribosyl)-5-amino-4-carboxyimidazole:L-aspartate ligase (EC 6.3.2.6), encoded by mmp0540.
- H2O + ATP + L-Glutamine + N-Formyl-GAR -> H + Phosphate + ADP + 5'-Phosphoribosylformylglycinamidine + L-Glutamate in the cytosol. 5'-Phosphoribosylformylglycinamide:L-glutamine amido-ligase (EC 6.3.5.3), encoded by mmp0178 and (mmp0179 or mmp0882) and mmp0179.
- ATP + 5'-Phosphoribosylformylglycinamidine <-> H + Phosphate + ADP + AIR in the cytosol. 2-(Formamido)-N1-(5-phosphoribosyl)acetamidine cyclo-ligase (EC 6.3.3.1), encoded by mmp1254 or mmp0882.
- H2O + ADPribose -> ribose-5-phosphate + AMP in the cytosol. ADPribose ribophosphohydrolase (EC 3.6.1.13), encoded by mmp0339.
- ribose-5-phosphate + HYXN -> H2O + IMP in the cytosol. 5'-Inosinate phosphoribohydrolase (EC 3.2.2.12), no gene assigned.
- ATP + IDP <-> ADP + ITP in the cytosol. ATP:nucleoside-diphosphate phosphatransferase (EC 2.7.4.6), encoded by mmp0283.
- Reduced thioredoxin + GTP -> Oxidized thioredoxin + H2O + dGTP in the cytosol. Ribonucleotide reductase: GTP (EC 1.17.4.2), encoded by mmp0227.
- ATP + dGDP <-> ADP + dGTP in the cytosol. ATP:nucleoside-diphosphate phosphatransferase (EC 2.7.4.6), encoded by mmp0283.
- H2O + L-Glutamine + PRPP -> PPi + L-Glutamate + 5-Phosphoribosylamine in the cytosol. 5-Phosphoribosylamine:pyrophosphate phosphoribosyltransferase (EC 2.4.2.14), encoded by mmp1146.
- ATP + Glycine + 5-Phosphoribosylamine -> H + Phosphate + ADP + GAR in the cytosol. 5-Phospho-D-ribosylamine:glycine ligase (ADP-forming) (EC 6.3.4.13), encoded by mmp0392.
- H + 5'-Phosphoribosyl-4-carboxy-5-aminoimidazole -> CO2 + AIR in the cytosol. 1-(5-Phospho-D-ribosyl)-5-amino-4-imidazolecarboxylate carboxy-lyase (EC 4.1.1.21), encoded by mmp0282.
- Adenine + PRPP -> PPi + AMP in the cytosol. AMP:pyrophosphate phosphoribosyltransferase (EC 2.4.2.7, 2.4.2.8), encoded by mmp0660 or mmp0145.
- ATP -> PPi + cAMP in the cytosol. ATP pyrophosphate-lyase (cyclizing) (EC 4.6.1.1), encoded by mmp1064 or mmp1120.
- ATP + GDP <-> ADP + GTP in the cytosol. ATP:nucleoside-diphosphate phosphatransferase (EC 2.7.4.6), encoded by mmp0283.
- H2O + ATP -> H + Phosphate + ADP in the cytosol. ATP phosphohydrolase (protein-secreting) (EC 3.6.1.3, 3.6.1.5, 3.6.1.8, 3.6.1.15, 3.6.3.1, 3.6.3.2, 3.6.3.3, 3.6.3.4, 3.6.3.5, 3.6.3.6, 3.6.3.7, 3.6.3.8, 3.6.3.9, 3.6.3.10, 3.6.3.11, 3.6.3.12, 3.6.3.14, 3.6.3.15, 3.6.3.16, 3.6.3.17, 3.6.3.18, 3.6.3.19, 3.6.3.20, 3.6.3.21, 3.6.3.22, 3.6.3.23, 3.6.3.24, 3.6.3.25, 3.6.3.26, 3.6.3.27, 3.6.3.28, 3.6.3.29, 3.6.3.30, 3.6.3.31, 3.6.3.32, 3.6.3.33, 3.6.3.34, 3.6.3.35, 3.6.3.36, 3.6.3.37, 3.6.3.38, 3.6.3.39, 3.6.3.40, 3.6.3.41, 3.6.3.42, 3.6.3.43, 3.6.3.44, 3.6.3.46, 3.6.3.47, 3.6.3.48, 3.6.3.49, 3.6.3.50, 3.6.3.51, 3.6.3.52, 3.6.3.53, 3.6.4.1, 3.6.4.2, 3.6.4.3, 3.6.4.4, 3.6.4.5, 3.6.4.6, 3.6.4.7, 3.6.4.8, 3.6.4.9, 3.6.4.10, 3.6.4.11, 3.6.1.-), no gene assigned.
- H + 5-Hydroxy-2-oxo-4-ureido-2_5-dihydro-1H-imidazole-5-carboxylate -> CO2 + R-Allantoin in the cytosol. rxn04457, no gene assigned.
- H + 5-Hydroxy-2-oxo-4-ureido-2_5-dihydro-1H-imidazole-5-carboxylate -> CO2 + Allantoin in the cytosol. rxn04456 (EC 4.1.1.-), no gene assigned.
- H + ATP + Sulfate -> PPi + APS in the cytosol. ATP:sulfate adenylyltransferase (EC 2.7.7.4), encoded by mmp0941.
- ATP + Adenosine -> ADP + AMP in the cytosol. ATP:adenosine 5'-phosphotransferase (EC 2.7.1.20, 2.7.1.74), encoded by mmp0418.

Genes: mmp1254, mmp0882, mmp0227, mmp0418, mmp0283, mmp1373, mmp1310, mmp0971, mmp0540, mmp0178, mmp0179, mmp0339, mmp1146, mmp0133, mmp0282, mmp0660, mmp0145, mmp1432, mmp1064, mmp1120, mmp0392, mmp0894, mmp1445, mmp0941